A KEGG organism pathway
Organism: Candidatus Nitrososphaera gargensis (Prokaryotes > Archaea > Nitrososphaerota > Nitrososphaera)
Genes are placed on KEGG's reference pathway by orthology. The organism may not use every step.

[Reaction sequence 1]
1) D-Fructose 6-phosphate <=> D-Mannose 6-phosphate. D-Mannose 6-phosphate <=> D-Fructose 6-phosphate (R00772, EC 5.3.1.8). Catalysed by mannose-6-phosphate isomerase: Ngar_c00660, Ngar_c29740.
2) D-Mannose 6-phosphate <=> D-Mannose 1-phosphate (R01818, EC 5.4.2.8). Catalysed by phosphomannomutase / phosphoglucomutase: glmM (Ngar_c28320).
3) D-Mannose 1-phosphate => GDP-mannose. GTP + D-Mannose 1-phosphate <=> Diphosphate + GDP-mannose (R00885, EC 2.7.7.13). Catalysed by mannose-1-phosphate guanylyltransferase: Ngar_c15410.

[Further reactions]
- D-Fructose 6-phosphate => D-Glucosamine 6-phosphate. L-Glutamine + D-Fructose 6-phosphate <=> L-Glutamate + D-Glucosamine 6-phosphate (R00768, EC 2.6.1.16). Catalysed by glutamine---fructose-6-phosphate transaminase (isomerizing): glmS1 (Ngar_c21900), glmS2 (Ngar_c28540).
- alpha-D-Glucose 6-phosphate => D-Glucose 1-phosphate. D-Glucose 1-phosphate <=> alpha-D-Glucose 6-phosphate (R00959, EC 5.4.2.2). Catalysed by phosphomannomutase / phosphoglucomutase: glmM.
- alpha-D-Galactose 1-phosphate => UDP-alpha-D-galactose. UDP-glucose + alpha-D-Galactose 1-phosphate <=> D-Glucose 1-phosphate + UDP-alpha-D-galactose (R00955, EC 2.7.7.12). Catalysed by UDPglucose--hexose-1-phosphate uridylyltransferase: galT (Ngar_c15340).
- UDP-N-acetyl-alpha-D-glucosamine <=> UDP-N-acetyl-D-mannosamine (R00420, EC 5.1.3.14). Catalysed by UDP-N-acetylglucosamine 2-epimerase (non-hydrolysing): Ngar_c09010.
- UDP-glucose <=> UDP-alpha-D-galactose (R00291, EC 5.1.3.2). Catalysed by UDP-glucose 4-epimerase: Ngar_c05980, Ngar_c09410, Ngar_c23230.
- UDP-glucose => UDP-6-sulfoquinovose. UDP-glucose + Sulfite <=> UDP-6-sulfoquinovose + H2O (R05775, EC 3.13.1.1). Catalysed by UDP-sulfoquinovose synthase: Ngar_c14870, Ngar_c30490.

This pathway is Biosynthesis of nucleotide sugars - Candidatus Nitrososphaera gargensis.
KEGG pathway nga01250
Class: Pathway map

[Modules complete in this genome]
- GDP-Man biosynthesis, Fru-6P => GDP-Man (M01000)
